One subsystem of I46 (AGStecher/OMM12-Resource), a genome-scale metabolic model of [Clostridium] innocuum: 6 reactions and 5 genes.

1. diphosphate phosphohydrolase, EC 3.6.1.1
   H2O + PPi => 2 Phosphate + H+  (cytosol)
   Genes: QQR27239_1 or QQR28274_1

2. Triphosphate phosphohydrolase, EC 3.6.1.1
   H2O + Triphosphate => PPi + Phosphate + H+  (cytosol)
   Genes: QQR27239_1 or QQR28274_1

3. AMP:diphosphate phospho-D-ribosyltransferase, EC 2.4.2.7
   PRPP + Adenine => PPi + H+ + AMP  (cytosol)
   Genes: QQR24709_1 or QQR26109_1

4. GMP:diphosphate 5-phospho-alpha-D-ribosyltransferase, EC 2.4.2.7
   PRPP + Guanine => PPi + H+ + GMP  (cytosol)
   Genes: QQR24709_1 or QQR26052_1 or QQR26109_1

5. 1-(5'-Phosphoribosyl)-5-amino-4-imidazolecarboxamide:pyrophosphate phosphoribosyltransferase, EC 2.4.2.7
   PRPP + 5-Amino-4-imidazolecarboxyamide => PPi + H+ + AICAR  (cytosol)
   Genes: QQR26109_1

6. adenine phosphoribosyltransferase, EC 2.4.2.7
   PPi + H+ + AICAR <=> PRPP + C04051  (cytosol)
   Genes: QQR26109_1

Subsystem: (aminomethyl)phosphonate degradation